One subsystem of Generated by homology with MetaCyc database (JunGeng/Microbiota-D3), a genome-scale metabolic model of Lactobacillus gasseri ATCC 33323 = JCM 1131: 4 reactions and 3 genes.

1. serine hydroxymethyltransferase;5,10-methylenetetrahydrofolate:glycine hydroxymethyltransferase, EC 2.1.2.1
   L-serine + H4PteGlun ⇌ glycine + (-)CH2H4folate + H2O  (system)
   Genes: glyA [WP_003650493.1]

2. dTMP synthase;thymidylate synthase;5,10-methylenetetrahydrofolate:dUMP C-methyltransferase, EC 2.1.1.45
   dUMP + (-)CH2H4folate → DIHYDROFOLATE-GLU-N + dTMP  (system)
   Genes: LGAS_RS04085 [WP_003647464.1]

3. NADP-dependent methylene tetrahydrofolate dehydrogenase;NADP+-dependent methylenetetrahydrofolate dehydrogenase;NADP-dependent methylenetetrahydrofolate dehydrogenase;5,10-methylenetetrahydrofolate:NADP+ oxidoreductase, EC 1.5.1.5
   (-)CH2H4folate + NADP+ ⇌ 5-10-METHENYL-THF-GLU-N + NADPH  (system)
   Genes: LGAS_RS03690 [WP_003647537.1]

4. methenyl tetrahydrofolate cyclohydrolase;methenyltetrahydrofolate cyclohydrolase;5,10-methenyltetrahydrofolate 5-hydrolase (decyclizing);5,10-methenyl-tetrahydropteroyl-[gamma-Glu] 5-hydrolase (decyclizing), EC 3.5.4.9
   5-10-METHENYL-THF-GLU-N + H2O ⇌ FORMYL-THF-GLU-N + H+  (system)
   Genes: LGAS_RS03690 [WP_003647537.1]

Subsystem: N10-formyl-tetrahydrofolate biosynthesis